Biosynthesis of nucleotide sugars - Stieleria magnilauensis
KEGG pathway smae01250
Organism: Stieleria magnilauensis (Prokaryotes > Bacteria > Planctomycetota > Stieleria)
Derived from the reference map by orthology, which does not show that the pathway is active here.
Only part of this genome's gene assignments is listed here.
Class: Pathway map

[CMP-KDO biosynthesis, ribulose-5P => CMP-KDO (module M00063, complete in this genome)]
(1) D-Ribulose 5-phosphate => D-Arabinose 5-phosphate. D-Arabinose 5-phosphate <=> D-Ribulose 5-phosphate (R01530, EC 5.3.1.13). Catalysed by arabinose-5-phosphate isomerase: kdsD (TBK1r_14380), kpsF (TBK1r_18360).
(2) D-Arabinose 5-phosphate => 3-Deoxy-D-manno-octulosonate 8-phosphate. 3-Deoxy-D-manno-octulosonate 8-phosphate + Orthophosphate <=> Phosphoenolpyruvate + D-Arabinose 5-phosphate + H2O (R03254, EC 2.5.1.55). Catalysed by 2-dehydro-3-deoxyphosphooctonate aldolase (KDO 8-P synthase): kdsA (TBK1r_57690).
(3) 3-Deoxy-D-manno-octulosonate 8-phosphate => 3-Deoxy-D-manno-octulosonate. 3-Deoxy-D-manno-octulosonate 8-phosphate + H2O <=> 3-Deoxy-D-manno-octulosonate + Orthophosphate (R03350, EC 3.1.3.45). Catalysed by 3-deoxy-D-manno-octulosonate 8-phosphate phosphatase (KDO 8-P phosphatase): kdsC (TBK1r_14370).
(4) 3-Deoxy-D-manno-octulosonate => CMP-3-deoxy-D-manno-octulosonate. CTP + 3-Deoxy-D-manno-octulosonate <=> Diphosphate + CMP-3-deoxy-D-manno-octulosonate (R03351, EC 2.7.7.38). Catalysed by 3-deoxy-manno-octulosonate cytidylyltransferase (CMP-KDO synthetase): kpsU (TBK1r_69080).

[GDP-Man biosynthesis, Fru-6P => GDP-Man (module M01000, complete in this genome)]
(1) D-Fructose 6-phosphate <=> D-Mannose 6-phosphate. D-Mannose 6-phosphate <=> D-Fructose 6-phosphate (R00772, EC 5.3.1.8). Catalysed by mannose-6-phosphate isomerase: yvyI (TBK1r_24140).
(2) D-Mannose 6-phosphate <=> D-Mannose 1-phosphate (R01818, EC 5.4.2.8). Catalysed by phosphomannomutase: glmM (TBK1r_57590).
(3) D-Mannose 1-phosphate => GDP-mannose. GTP + D-Mannose 1-phosphate <=> Diphosphate + GDP-mannose (R00885, EC 2.7.7.13). Catalysed by mannose-1-phosphate guanylyltransferase: manC (TBK1r_67570).

[UDP-Glc biosynthesis, Glc => UDP-Glc (module M00549, complete in this genome)]
(1) alpha-D-Glucose => alpha-D-Glucose 6-phosphate. ATP + alpha-D-Glucose <=> ADP + alpha-D-Glucose 6-phosphate (R01786, EC 2.7.1.2). Catalysed by glucokinase: glcK_1 (TBK1r_33250), glcK_2 (TBK1r_38330), mak (TBK1r_55500), glcK_3 (TBK1r_71390).
(2) alpha-D-Glucose 6-phosphate => D-Glucose 1-phosphate. D-Glucose 1-phosphate <=> alpha-D-Glucose 6-phosphate (R00959, EC 5.4.2.2). Catalysed by phosphoglucomutase: pgcA (TBK1r_57580).
(3) D-Glucose 1-phosphate => UDP-glucose. Reaction R00289.

[GDP-L-Fuc biosynthesis, GDP-Man => GDP-L-Fuc (module M01016, complete in this genome)]
(1) GDP-mannose => GDP-4-dehydro-6-deoxy-D-mannose. GDP-mannose <=> GDP-4-dehydro-6-deoxy-D-mannose + H2O (R00888, EC 4.2.1.47). Catalysed by GDPmannose 4,6-dehydratase: gmd_1 (TBK1r_03920), gmd_2 (TBK1r_19430), gmd_3 (TBK1r_35790).
(2) GDP-4-dehydro-6-deoxy-D-mannose => GDP-L-fucose. GDP-L-fucose + NADP+ <=> GDP-4-dehydro-6-deoxy-D-mannose + NADPH + H+ (R05692, EC 1.1.1.271). Catalysed by GDP-L-fucose synthase: fcl (TBK1r_03910).

[dTDP-L-Rha biosynthesis, Glc-1P => dTDP-L-Rha (module M00793, partly present)]
(1) D-Glucose 1-phosphate => dTDP-glucose. dTTP + D-Glucose 1-phosphate <=> Diphosphate + dTDP-glucose (R02328, EC 2.7.7.24). Catalysed by glucose-1-phosphate thymidylyltransferase: rmlA1 (TBK1r_29190).
(2) dTDP-glucose => dTDP-4-oxo-6-deoxy-D-glucose. dTDP-glucose <=> dTDP-4-oxo-6-deoxy-D-glucose + H2O (R06513, EC 4.2.1.46). Catalysed by dTDP-glucose 4,6-dehydratase: rffG (TBK1r_29200).
(3) dTDP-4-oxo-6-deoxy-D-glucose => dTDP-4-dehydro-beta-L-rhamnose. Reaction R06514.
(4) dTDP-4-dehydro-beta-L-rhamnose => dTDP-L-rhamnose. Reaction R02777.

[Further reactions]
D-Fructose 6-phosphate => D-Glucosamine 6-phosphate. L-Glutamine + D-Fructose 6-phosphate <=> L-Glutamate + D-Glucosamine 6-phosphate (R00768, EC 2.6.1.16). Catalysed by glutamine---fructose-6-phosphate transaminase (isomerizing): glmS (TBK1r_67990).
UDP-N-acetyl-3-(1-carboxyvinyl)-D-glucosamine => UDP-N-acetylmuramate. UDP-N-acetylmuramate + NAD+ <=> UDP-N-acetyl-3-(1-carboxyvinyl)-D-glucosamine + NADH + H+ (R03191, EC 1.3.1.98). Catalysed by UDP-N-acetylmuramate dehydrogenase: murB (TBK1r_50120).
UDP-N-acetyl-3-(1-carboxyvinyl)-D-glucosamine => UDP-N-acetylmuramate. UDP-N-acetylmuramate + NADP+ <=> UDP-N-acetyl-3-(1-carboxyvinyl)-D-glucosamine + NADPH + H+ (R03192, EC 1.3.1.98). Catalysed by UDP-N-acetylmuramate dehydrogenase: murB.
CDP-3,6-dideoxy-D-glucose <=> CDP-3,6-dideoxy-D-mannose (R04266, EC 5.1.3.10). Catalysed by CDP-paratose 2-epimerase: rfbE (TBK1r_72720).
UDP-N-acetyl-alpha-D-glucosamine => UDP-N-acetyl-2-amino-2-deoxy-D-glucuronate. UDP-N-acetyl-alpha-D-glucosamine + 2 NAD+ + H2O <=> UDP-N-acetyl-2-amino-2-deoxy-D-glucuronate + 2 NADH + 2 H+ (R00421, EC 1.1.1.136). Catalysed by UDP-N-acetyl-D-glucosamine dehydrogenase: wbpA (TBK1r_67850).
UDP-N-acetyl-2-amino-2-deoxy-D-glucuronate => UDP-2-acetamido-2-deoxy-alpha-D-ribo-hex-3-uluronate. UDP-N-acetyl-2-amino-2-deoxy-D-glucuronate + NAD+ <=> UDP-2-acetamido-2-deoxy-alpha-D-ribo-hex-3-uluronate + NADH + H+ (R10140, EC 1.1.1.335). Catalysed by UDP-N-acetyl-2-amino-2-deoxyglucuronate dehydrogenase: afr_5 (TBK1r_24040).
UDP-glucose => UDP-glucuronate. UDP-glucose + H2O + 2 NAD+ <=> UDP-glucuronate + 2 NADH + 2 H+ (R00286, EC 1.1.1.22). Catalysed by UDPglucose 6-dehydrogenase: tuaD (TBK1r_03900).
alpha-D-Galactose 1-phosphate => UDP-alpha-D-galactose. UDP-glucose + alpha-D-Galactose 1-phosphate <=> D-Glucose 1-phosphate + UDP-alpha-D-galactose (R00955, EC 2.7.7.12). Catalysed by UDPglucose--hexose-1-phosphate uridylyltransferase: galT (TBK1r_28490).
UDP-N-acetyl-alpha-D-glucosamine <=> UDP-N-acetyl-D-mannosamine (R00420, EC 5.1.3.14). Catalysed by UDP-N-acetylglucosamine 2-epimerase (non-hydrolysing): wecB (TBK1r_13560), wbpI (TBK1r_19410).
UDP-glucose <=> UDP-alpha-D-galactose (R00291, EC 5.1.3.2). Catalysed by UDP-glucose 4-epimerase: galE (TBK1r_76450).
D-Glucose 1-phosphate => ADP-glucose. ATP + D-Glucose 1-phosphate <=> Diphosphate + ADP-glucose (R00948, EC 2.7.7.27). Catalysed by glucose-1-phosphate adenylyltransferase: glgC_1 (TBK1r_23050), glgC_2 (TBK1r_72620).
alpha-D-Glucose 6-phosphate <=> D-Fructose 6-phosphate (R13199, EC 5.3.1.9). Catalysed by glucose-6-phosphate isomerase: pgi_2 (TBK1r_73760).
D-Fructose => D-Fructose 6-phosphate. ATP + D-Fructose <=> ADP + D-Fructose 6-phosphate (R00760, EC 2.7.1.4). Catalysed by fructokinase: iolC_2 (TBK1r_40210).

[Modules complete in this genome]
CMP-KDO biosynthesis, ribulose-5P => CMP-KDO (M00063)
UDP-Glc biosynthesis, Glc => UDP-Glc (M00549)
GDP-L-Fuc biosynthesis, GDP-Man => GDP-L-Fuc (M01016)
UDP-GlcA/GalA biosynthesis, UDP-Glc => UDP-GlcA => UDP-GalA (M00999)
GDP-Man biosynthesis, Fru-6P => GDP-Man (M01000)
